One subsystem of Lactobacillus rhamnosus strain Lrh47 (Tjmoutinho/Lactobacillus), a genome-scale metabolic model of Lacticaseibacillus rhamnosus: 6 reactions and 2 genes.
The model file names no subsystems; reactions are grouped by the subsystem or pathway that their identifiers have in BiGG, VMH, KEGG or MetaCyc, so a group may be only a fragment of its pathway.

- H2O + Taurochenodeoxycholate <=> Taurine + Chenodiol in the cytosol. chenodeoxycholoyltaurine amidohydrolase (EC 3.5.1.24, 3.5.1.74), encoded by 47715_._280_._peg_._3057.
- H2O + Taurocholate <=> Taurine + Cholate in the cytosol. Taurocholate amidohydrolase (EC 3.5.1.24), encoded by 47715_._280_._peg_._3057.
- H2O + Glycocholate <=> Glycine + Cholate in the cytosol. Glycocholate amidohydrolase (EC 3.5.1.24), encoded by 47715_._280_._peg_._3057.
- H2O + Glycochenodeoxycholate <=> Glycine + Chenodiol in the cytosol. Glycochenodeoxycholate amidohydrolase (EC 3.5.1.24), encoded by 47715_._280_._peg_._3057.
- Propionyl-CoA + Choloyl-CoA <=> CoA + 3alpha,7alpha,12alpha-Trihydroxy-5beta-24-oxocholestanoyl-CoA in the cytosol. 3alpha,7alpha,12alpha-trihydroxy-5beta-cholanoyl-CoA:propanoyl-CoA C-acyltransferase (EC 2.3.1.176), encoded by 47715_._280_._peg_._558.
- Propionyl-CoA + Chenodeoxycholoyl-CoA <=> CoA + 3alpha,7alpha-Dihydroxy-5beta-24-oxocholestanoyl-CoA in the cytosol. Propanoyl-CoA:acetyl-CoA C-acyltransferase (EC 2.3.1.176), encoded by 47715_._280_._peg_._558.

Subsystem: Primary bile acid biosynthesis